Transport in an organism or community that the file does not name (part 2 of 2)
Subsystem of iJB1325_HP (AgileBioFoundry/AspergillusQ4Milestone), a genome-scale metabolic model of an organism or community that the file does not name. It holds 441 reactions and 175 genes.
The model file names no subsystems; reactions are grouped by the subsystem or pathway that their identifiers have in BiGG, VMH, KEGG or MetaCyc, so a group may be only a fragment of its pathway.

- cis-Aconitate [extracellular] ⇌ cis-Aconitate [cytoplasm]. r1137, no gene assigned.
- Isocitrate (mitochondrial) [mitochondria] + (S)-Malate [cytoplasm] → Isocitrate [cytoplasm] + (S)-Malate (mitochondrial) [mitochondria]. r1171, no gene assigned.
- Isocitrate (extracellular) [extracellular] ⇌ Isocitrate [cytoplasm]. r1135, no gene assigned.
- Isocitrate [cytoplasm] ⇌ Isocitrate (mitochondrial) [mitochondria]. r1176, no gene assigned.
- Isocitrate [cytoplasm] → Isocitrate [peroxisome]. Peroxisomal isocitrate transport, no gene assigned.
- (S)-Malate [cytoplasm] ⇌ (S)-Malate [peroxisome]. Malate transport, no gene assigned.
- Fumarate (extracellular) [extracellular] ⇌ Fumarate [cytoplasm]. r1136, no gene assigned.
- Fumarate [cytoplasm] ⇌ Fumarate (mitochondrial) [mitochondria]. r1175, encoded by 1223085.
- Oxalate (extracellular) [extracellular] ⇌ Oxalate [cytoplasm]. r1140, no gene assigned.
- Oxaloacetate (extracellular) [extracellular] ⇌ Oxaloacetate [cytoplasm]. r1132, no gene assigned.
- Oxaloacetate [cytoplasm] ⇌ Oxaloacetate (mitochondrial) [mitochondria]. r1173, encoded by 41991.
- Oxaloacetate [cytoplasm] ⇌ Oxaloacetate [peroxisome]. Oxaloactetate transport, no gene assigned.
- Succinate (extracellular) [extracellular] ⇌ Succinate [cytoplasm]. r1130, no gene assigned.
- Succinate [cytoplasm] ⇌ Succinate (mitochondrial) [mitochondria]. r1174, encoded by 1223085.
- D-Galactonate (extracellular) [extracellular] ⇌ D-Galactonate [cytoplasm]. r1036, no gene assigned.
- D-Galacturonate (extracellular) [extracellular] ⇌ D-Galacturonate [cytoplasm]. r1035, encoded by gatA.
- D-Gluconate (extracellular) [extracellular] ⇌ D-Gluconate [cytoplasm]. r1045, no gene assigned.
- D-Glucuronate (extracellular) [extracellular] ⇌ D-Glucuronate [cytoplasm]. r1179, no gene assigned.
- Tartrate (extracellular) [extracellular] ⇌ Tartrate [cytoplasm]. r1063, no gene assigned.
- Propanoate (extracellular) [extracellular] ⇌ Propanoate [cytoplasm]. r1067, no gene assigned.
- Propanoate (mitochondrial) [mitochondria] ⇌ Propanoate [cytoplasm]. r1191, no gene assigned.
- Quinate (extracellular) [extracellular] ⇌ Quinate [cytoplasm]. r1096, no gene assigned.
- Shikimate (extracellular) [extracellular] ⇌ Shikimate [cytoplasm]. r1097, no gene assigned.
- 4-Aminobutanoate (extracellular) [extracellular] ⇌ 4-Aminobutanoate [cytoplasm]. r1185, encoded by 210724 or 1152897 or 1081155.
- 4-Aminobutanoate [cytoplasm] ⇌ 4-Aminobutanoate (mitochondrial) [mitochondria]. r1186, no gene assigned.
- Glycine (extracellular) [extracellular] ⇌ Glycine [cytoplasm]. r1098, no gene assigned.
- L-Alanine (extracellular) [extracellular] ⇌ L-Alanine [cytoplasm]. r1099, no gene assigned.
- L-Alanine [cytoplasm] ⇌ L-Alanine [peroxisome]. Alanine transport, no gene assigned.
- beta-Alanine (extracellular) [extracellular] ⇌ beta-Alanine [cytoplasm]. r1100, no gene assigned.
- L-Arginine (extracellular) [extracellular] ⇌ L-Arginine [cytoplasm]. r1101, no gene assigned.
- L-Arginine (mitchondrial) [mitochondria] ⇌ L-Arginine [cytoplasm]. r1159, no gene assigned.
- L-Asparagine (extracellular) [extracellular] ⇌ L-Asparagine [cytoplasm]. r1102, no gene assigned.
- L-Aspartate (extracellular) [extracellular] ⇌ L-Aspartate [cytoplasm]. r1103, encoded by 202078.
- L-Aspartate (mitochondrial) [mitochondria] ⇌ L-Aspartate [cytoplasm]. r1160, no gene assigned.
- L-Aspartate (mitochondrial) [mitochondria] + L-Glutamate [cytoplasm] ⇌ L-Aspartate [cytoplasm] + L-Glutamate (mitochondrial) [mitochondria]. r1157, encoded by 1105193.
- L-Glutamate [cytoplasm] ⇌ L-Glutamate (mitochondrial) [mitochondria]. Glutamate transport, encoded by 1105193.
- L-Cysteine (extracellular) [extracellular] ⇌ L-Cysteine [cytoplasm]. r1104, no gene assigned.
- L-Glutamate (extracellular) [extracellular] ⇌ L-Glutamate [cytoplasm]. r1105, encoded by 202078.
- L-Glutamine (extracellular) [extracellular] ⇌ L-Glutamine [cytoplasm]. r1106, no gene assigned.
- L-Histidine (extracellular) [extracellular] ⇌ L-Histidine [cytoplasm]. r1107, no gene assigned.
- L-Isoleucine (extracellular) [extracellular] ⇌ L-Isoleucine [cytoplasm]. r1108, no gene assigned.
- L-Isoleucine (mitochondrial) [mitochondria] ⇌ L-Isoleucine [cytoplasm]. r1162, no gene assigned.
- L-Leucine (extracellular) [extracellular] ⇌ L-Leucine [cytoplasm]. r1109, no gene assigned.
- L-Leucine (mitochondrial) [mitochondria] ⇌ L-Leucine [cytoplasm]. r1161, no gene assigned.
- L-Lysine (extracellular) [extracellular] ⇌ L-Lysine [cytoplasm]. r1110, no gene assigned.
- L-Lysine (mitochondrial) [mitochondria] ⇌ L-Lysine [cytoplasm]. r1165, no gene assigned.
- L-Methionine (extracellular) [extracellular] ⇌ L-Methionine [cytoplasm]. r1111, encoded by 1110935.
- L-Phenylalanine (extracellular) [extracellular] ⇌ L-Phenylalanine [cytoplasm]. r1112, no gene assigned.
- L-Proline (extracellular) [extracellular] ⇌ L-Proline [cytoplasm]. r1113, encoded by 1224640.
- L-Serine (extracellular) [extracellular] ⇌ L-Serine [cytoplasm]. r1114, no gene assigned.
- L-Threonine (extracellular) [extracellular] ⇌ L-Threonine [cytoplasm]. r1115, no gene assigned.
- L-Threonine (mitochondrial) [mitochondria] ⇌ L-Threonine [cytoplasm]. r1158, no gene assigned.
- L-Tryptophan (extracellular) [extracellular] ⇌ L-Tryptophan [cytoplasm]. r1080, no gene assigned.
- L-Tyrosine (extracellular) [extracellular] ⇌ L-Tyrosine [cytoplasm]. r1116, no gene assigned.
- L-Valine (extracellular) [extracellular] ⇌ L-Valine [cytoplasm]. r1117, no gene assigned.
- L-Valine (mitochondrial) [mitochondria] ⇌ L-Valine [cytoplasm]. r1164, no gene assigned.
- L-Citrulline (extracellular) [extracellular] ⇌ L-Citrulline [cytoplasm]. r1184, no gene assigned.
- L-Citrulline [cytoplasm] ⇌ L-Citrulline (mitochondrial) [mitochondria]. r1183, no gene assigned.
- L-Ornithine (extracellular) [extracellular] ⇌ L-Ornithine [cytoplasm]. r1187, no gene assigned.
- L-Ornithine (mitochondrial) [mitochondria] ⇌ L-Ornithine [cytoplasm]. r1163, encoded by 1138126.
- Propionaldehyde (extracellular) [extracellular] ⇌ Propionaldehyde [cytoplasm]. r1068, no gene assigned.
- Acetaldehyde (extracellular) [extracellular] ⇌ Acetaldehyde [cytoplasm]. r1070, no gene assigned.
- Acetaldehyde [cytoplasm] ⇌ Acetaldehyde (mitochondrial) [mitochondria]. r1148, no gene assigned.
- 5,10-Methylenetetrahydrofolate [cytoplasm] ⇌ 5,10-Methylenetetrahydrofolate (mitochondrial) [mitochondria]. r1167, no gene assigned.
- Carbamoyl phosphate [cytoplasm] ⇌ Carbamoyl phosphate (Mitochondrial) [mitochondria]. r1177, no gene assigned.
- 3-Oxoadipate [cytoplasm] ⇌ 3-Oxoadipate (mitochondrial) [mitochondria]. r1155, no gene assigned.
- Glyoxylate [cytoplasm] ⇌ Glyoxylate (extracellular) [mitochondria]. r1133, no gene assigned.
- Ammonium [extracellular] ⇌ Ammonium [cytoplasm]. Ammonium transport, encoded by 1107601 or 1113865.
- Nitrite [extracellular] ⇌ Nitrite [cytoplasm]. nitrite transporter, encoded by 1133905 or 1189116.
- D-Glucosamine [extracellular] ⇌ D-Glucosamine [cytoplasm]. D-Glucosamine transport, no gene assigned.
- UDP-galactose (furanose) [cytoplasm] ⇌ UDP-galactose (furanose) [Golgi]. UDP-Galactose (furanose) transport, encoded by UgtA or UgtB.
- GDP-mannose [cytoplasm] ⇌ GDP-mannose [Golgi]. GDP-Mannose transport, encoded by gmtA.
- myo-Inositol [extracellular] ⇌ myo-Inositol [cytoplasm]. Inositol transport, no gene assigned.
- acetamide [extracellular] ⇌ acetamide [cytoplasm]. acetamide transport, no gene assigned.
- Sucrose (extracellular) [extracellular] ⇌ Sucrose [cytoplasm]. Sucrose transporter, encoded by 1209042 or 1145067 or 1164602 or 1164747 or 1215971.
- Cyanide [extracellular] ⇌ Cyanide [cytoplasm]. Cyanide transport, no gene assigned.
- Phenylacetonitrile [extracellular] ⇌ Phenylacetonitrile [cytoplasm]. Phenylacetonitrile transport, no gene assigned.
- (R)-Mandelonitrile [extracellular] ⇌ (R)-Mandelonitrile [cytoplasm]. Mandelonitrile transport, no gene assigned.
- (S)-Mandelonitrile [extracellular] ⇌ (S)-Mandelonitrile [cytoplasm]. (S)-Mandelonitrile transport, no gene assigned.
- Malformin A1 (cyclo-D-Cys-D-Cys-L-Val-D-Leu-L-Ile) [cytoplasm] → Malformin A1 (cyclo-D-Cys-D-Cys-L-Val-D-Leu-L-Ile) [extracellular]. Malformin A1 transport, no gene assigned.
- Malformin A2 (cyclo-D-Cys-D-Cys-L-Val-D-Leu-L-Val) [cytoplasm] → Malformin A2 (cyclo-D-Cys-D-Cys-L-Val-D-Leu-L-Val) [extracellular]. Malformin A2 transport, no gene assigned.
- Malformin A4 (cyclo-D-Cys-D-Cys-L-Val-D-Ile-L-Val) [cytoplasm] → Malformin A4 (cyclo-D-Cys-D-Cys-L-Val-D-Ile-L-Val) [extracellular]. Malformin A4 transport, no gene assigned.
- Malformin B1a (cyclo-D-Cys-D-Cys-L-Val-D-Leu-L-allo-Ile) [cytoplasm] → Malformin B1a (cyclo-D-Cys-D-Cys-L-Val-D-Leu-L-allo-Ile) [extracellular]. Malformin B1a transport, no gene assigned.
- Malformin B2 (cyclo-D-Cys-D-Cys-L-Val-D-Val-L-Leu) [cytoplasm] → Malformin B2 (cyclo-D-Cys-D-Cys-L-Val-D-Val-L-Leu) [extracellular]. Malformin B2 transport, no gene assigned.
- Malformin B3 (cyclo-D-Cys-D-Cys-L-Val-D-Ile-L-Leu) [cytoplasm] → Malformin B3 (cyclo-D-Cys-D-Cys-L-Val-D-Ile-L-Leu) [extracellular]. Malformin B3 transport, no gene assigned.
- Malformin B4 (cyclo-D-Cys-D-Cys-L-Val-D-Ile-L-Ile) [cytoplasm] → Malformin B4 (cyclo-D-Cys-D-Cys-L-Val-D-Ile-L-Ile) [extracellular]. Malformin B4 transport, no gene assigned.
- Malformin B5 (cyclo-D-Cys-D-Cys-L-Val-D-Val-L-Ile) [cytoplasm] → Malformin B5 (cyclo-D-Cys-D-Cys-L-Val-D-Val-L-Ile) [extracellular]. Malformin B5 transport, no gene assigned.
- Malformin C; Malformin B1B; Malformin A3 (cyclo-D-Cys-D-Cys-L-Val-D-Leu-L-Leu) [cytoplasm] → Malformin C; Malformin B1B; Malformin A3 (cyclo-D-Cys-D-Cys-L-Val-D-Leu-L-Leu) [extracellular]. Malformin C transport, no gene assigned.
- Yanuthone D [cytoplasm] → Yanuthone D [extracellular]. Yanuthone D transport, no gene assigned.
- Yanuthone E [cytoplasm] → Yanuthone E [extracellular]. Yanuthone E transport, no gene assigned.
- Yanuthone X1 [cytoplasm] → Yanuthone X1 [extracellular]. Yanuthone X1 transport, no gene assigned.
- Yanuthone X2 [cytoplasm] → Yanuthone X2 [extracellular]. Yanuthone X2 transport, no gene assigned.
- Yanuthone M [cytoplasm] → Yanuthone M [extracellular]. Yanuthone M transport, no gene assigned.
- Yanuthone L [cytoplasm] → Yanuthone L [extracellular]. Yanuthone L transport, no gene assigned.
- Yanuthone K [cytoplasm] → Yanuthone K [extracellular]. Yanuthone K transport, no gene assigned.
- Yanuthone J [cytoplasm] → Yanuthone J [extracellular]. Yanuthone J transport, no gene assigned.
- m-Cresol [extracellular] ⇌ m-Cresol [cytoplasm]. m-Cresol transport, no gene assigned.
- Toluquinol [extracellular] ⇌ Toluquinol [cytoplasm]. Toluquinol transport, no gene assigned.
- 7-deacetoxyyanuthone A [cytoplasm] ⇌ 7-deacetoxyyanuthone A [extracellular]. 7-deacetoxyyanuthone A transport, no gene assigned.
- Yanuthone F [cytoplasm] ⇌ Yanuthone F [extracellular]. Yanuthone F transport, no gene assigned.
- Yanuthone G [cytoplasm] ⇌ Yanuthone G [extracellular]. Yanuthone G transport, no gene assigned.
- 22-deacetylyanuthone A [cytoplasm] ⇌ 22-deacetylyanuthone A [extracellular]. 22-deacetylyanuthone A transport, no gene assigned.
- Yanuthone H [cytoplasm] ⇌ Yanuthone H [extracellular]. Yanuthone H transport, no gene assigned.
- Yanuthone I [cytoplasm] ⇌ Yanuthone I [extracellular]. Yanuthone I transport, no gene assigned.
- Azanigerone A [cytoplasm] ⇌ Azanigerone A [extracellular]. Azanigerone A transport, no gene assigned.
- Azanigerone E [cytoplasm] ⇌ Azanigerone E [extracellular]. Azanigerone E transport, no gene assigned.
- Azanigerone F [cytoplasm] ⇌ Azanigerone F [extracellular]. Azanigerone F transport, no gene assigned.
- FK17-P2a [cytoplasm] ⇌ FK17-P2a [extracellular]. FK17-P2a transport, no gene assigned.
- 5-aminolevulinic acid [extracellular] ⇌ 5-aminolevulinic acid [cytoplasm]. 5-aminolevulinic acid transport, no gene assigned.
- 5-aminolevulinic acid [cytoplasm] ⇌ 5-aminolevulinic acid [mitochondria]. 5-aminolevulinic acid transport, no gene assigned.
- Coproporphyrinogen III [cytoplasm] ⇌ Coproporphyrinogen III [mitochondria]. Coproporphyrinogen III transport, no gene assigned.
- Fe2+ [cytoplasm] ⇌ Fe2+ [mitochondria]. Fe2+ transport, encoded by 1148640.
- Heme b [mitochondria] ⇌ Heme b [cytoplasm]. Heme transport, no gene assigned.
- Fe3+ [extracellular] ⇌ Fe3+ [cytoplasm]. FE3e uptake, encoded by 1142798.
- Fe3+ [cytoplasm] ⇌ Fe3+ [vacuole]. Iron transporter, encoded by 1182474.
- Coprogen B without iron bound [cytoplasm] → Coprogen B without iron bound [extracellular]. Deferrocoprogen B export, encoded by 1109981.
- Coprogen B with iron bound [extracellular] → Coprogen B with iron bound [cytoplasm]. Iron bound coprogen B import, encoded by 1146377.
- Taurine [extracellular] ⇌ Taurine [cytoplasm]. Taurine transport, no gene assigned.
- NADH [cytoplasm] → NADH (mitochondrial) [mitochondria]. NADH transport into mitochondria, no gene assigned.
- Manganese [extracellular] ⇌ Manganese [cytoplasm]. Manganese transport, no gene assigned.
- 4-Hydroxybenzoic acid [extracellular] ⇌ 4-Hydroxybenzoic acid [cytoplasm]. 4-hydroxy benzoic acid transport, no gene assigned.
- Catechol [extracellular] ⇌ Catechol [cytoplasm]. Catechol transport, no gene assigned.
- Orcinol [extracellular] ⇌ Orcinol [cytoplasm]. Orcinol transport, no gene assigned.
- pyrogallol [extracellular] ⇌ pyrogallol [cytoplasm]. Pyrogallol transport, no gene assigned.
- Gallic acid [extracellular] ⇌ Gallic acid [cytoplasm]. Gallic acid transport, no gene assigned.
- D-Phenylalanine [extracellular] ⇌ D-Phenylalanine [cytoplasm]. D-phenylalanine transport, no gene assigned.
- Funalenone [cytoplasm] → Funalenone [extracellular]. Funalenone transport, no gene assigned.
- Putrescine [extracellular] ⇌ Putrescine [cytoplasm]. Putrescine transport, no gene assigned.
- Agmatine [extracellular] ⇌ Agmatine [cytoplasm]. Agmatine transport, no gene assigned.
- Methylamine [extracellular] ⇌ Methylamine [cytoplasm]. Methylamine transport, no gene assigned.
- n-hexylamine [extracellular] ⇌ n-hexylamine [cytoplasm]. n-hexylamine transport, no gene assigned.
- Pimelic acid [extracellular] ⇌ Pimelic acid [cytoplasm]. pimelic acid transport, no gene assigned.
- Pimelic acid [cytoplasm] ⇌ Pimelic acid [peroxisome]. Pimelic acid transport, no gene assigned.
- (R)-Mevalonate [cytoplasm] ⇌ (R)-Mevalonate [peroxisome]. Mevalonate transport, no gene assigned.
- N(5)-anhydromevalonyl-N(5)-hydroxy-L-ornithine [peroxisome] ⇌ N(5)-anhydromevalonyl-N(5)-hydroxy-L-ornithine [cytoplasm]. N5DHMVLN5HORNp transport, no gene assigned.
- CoA [cytoplasm] ⇌ CoA [peroxisome]. CoA transport, no gene assigned.
- H2O [cytoplasm] ⇌ H2O [peroxisome]. Water transport, no gene assigned.
- Pyrophosphate [peroxisome] ⇌ Pyrophosphate [cytoplasm]. PPi transport, no gene assigned.
- ATP [cytoplasm] ⇌ ATP [peroxisome]. ATP transport, no gene assigned.
- AMP [cytoplasm] ⇌ AMP [peroxisome]. AMP transport, no gene assigned.
- N5-hydroxy-L-ornithine [peroxisome] ⇌ N5-hydroxy-L-ornithine [cytoplasm]. N5HORN transport, no gene assigned.
- Sulfur [cytoplasm] ⇌ Sulfur [mitochondria]. Sulfur transport, no gene assigned.
- galactaric acid [extracellular] ⇌ galactaric acid [cytoplasm]. Galactaric acid transport, no gene assigned.
- Arsenous acid [cytoplasm] → Arsenous acid [extracellular]. Arsenite efflux pump, encoded by AcrA.
- Uric acid [extracellular] ⇌ Uric acid [cytoplasm]. Uric acid transport, encoded by 1157988 or 1151951.
- Oxygen [cytoplasm] ⇌ Oxygen [peroxisome]. r2312, no gene assigned.
- 8-Amino-7-oxononanoate; KAPA [peroxisome] ⇌ 8-Amino-7-oxononanoate; KAPA [mitochondria]. KAPA transport, no gene assigned.
- S-Adenosyl-L-methionine [cytoplasm] ⇌ S-Adenosyl-L-methionine [mitochondria]. SAM transport, encoded by 177364.
- 6-Carboxyhexanoyl-CoA [cytoplasm] + CoA [peroxisome] ⇌ 6-Carboxyhexanoyl-CoA [peroxisome] + CoA [cytoplasm]. Unknown transport, no gene assigned.
- Thiamin pyrophosphate [cytoplasm] ⇌ Thiamin pyrophosphate [mitochondria]. TPP transport, encoded by tpc1.
- Molybdän [extracellular] ⇌ Molybdän [cytoplasm]. Molybdenum transport, no gene assigned.
- CTP [cytoplasm] ⇌ CTP [mitochondria]. CTP transport, encoded by 1115775.
- UTP [cytoplasm] ⇌ UTP [mitochondria]. UTP transport, encoded by 1115775.
- GDP (mitochondrial) [mitochondria] + GTP [cytoplasm] ⇌ GDP [cytoplasm] + GTP (mitochondrial) [mitochondria]. GTP/GDP transport, encoded by 1144603.
- Biotin [extracellular] ⇌ Biotin [cytoplasm]. Biotin transport, no gene assigned.
- 3-demethylubiquinol-9 [cytoplasm] + S-Adenosyl-L-methionine [cytoplasm] → 2 Intracellular protons [cytoplasm] + Ubiquinone (mitochondrial) [mitochondria] + S-Adenosyl-L-homocysteine [cytoplasm]. 3-demethylubiquinol-9 methylase (EC 2.1.1.64), encoded by 1222713 and 1112735.
- Thiamine [extracellular] ⇌ Thiamine [cytoplasm]. Thiamin transport, no gene assigned.
- Propionamide [extracellular] ⇌ Propionamide [cytoplasm]. Propionamide transport, no gene assigned.
- (+)-kotanin [cytoplasm] ⇌ (+)-kotanin [extracellular]. Kotanin transport, no gene assigned.
- Cyanate [extracellular] ⇌ Cyanate [cytoplasm]. Cyanate transport, no gene assigned.
- Ethanesulfonic acid [extracellular] ⇌ Ethanesulfonic acid [cytoplasm]. Alkane sulfonate transport, no gene assigned.
- Hydroquinone [extracellular] ⇌ Hydroquinone [cytoplasm]. Hydroquinone transport, no gene assigned.
- AMP [peroxisome] + ATP [cytoplasm] ⇌ AMP [cytoplasm] + ATP [peroxisome]. Adenine Nucleotide Transporter, encoded by 1117326.
- CoA [cytoplasm] → CoA [mitochondria]. Coenzyme A transporter, encoded by 1127066.
- Phosphatidate used for cardiolipin [cytoplasm] ⇌ Phosphatidate used for cardiolipin [mitochondria]. Phosphatidate transport, encoded by 1186995 or 1159716.
- Glutathione [cytoplasm] ⇌ Glutathione [mitochondria]. Glutathione transport, no gene assigned.
- dCTP [cytoplasm] ⇌ dCTP [mitochondria]. dCTP transport, encoded by 1115775.
- dUTP [cytoplasm] ⇌ dUTP [mitochondria]. dUTP transport, encoded by 1115775.
- dTTP [cytoplasm] ⇌ dTTP [mitochondria]. dTTP transport, encoded by 1115775.
- dGTP [cytoplasm] ⇌ dGTP [mitochondria]. dGTP transport, encoded by 1115775.
- dATP [cytoplasm] ⇌ dATP [mitochondria]. dATP transport, encoded by tpc1.
- D-Galactono-1,4-lactone [extracellular] ⇌ D-Galactono-1,4-lactone [cytoplasm]. D-Galactono-1,4-lactone, no gene assigned.
- Formamide [extracellular] ⇌ Formamide [cytoplasm]. Formamide transport, no gene assigned.
- Guanine [extracellular] ⇌ Guanine [cytoplasm]. Guanine transport, no gene assigned.
- Guanosine [extracellular] ⇌ Guanosine [cytoplasm]. Guanosine transport, no gene assigned.
- Inosine [extracellular] ⇌ Inosine [cytoplasm]. Inosine transport, no gene assigned.
- L-Homoserine [extracellular] ⇌ L-Homoserine [cytoplasm]. Homoserine transport, no gene assigned.
- Sebacic acid [extracellular] ⇌ Sebacic acid [cytoplasm]. Sebacic acid transport, no gene assigned.
- Sebacic acid [peroxisome] ⇌ Sebacic acid [cytoplasm]. Sebacic acid transport, no gene assigned.
- Nigragillin [cytoplasm] ⇌ Nigragillin [extracellular]. Nigragillin transport, no gene assigned.
- Azanigerone B [cytoplasm] ⇌ Azanigerone B [extracellular]. Azanigerone B transport, no gene assigned.
- Azanigerone C [cytoplasm] ⇌ Azanigerone C [extracellular]. Azanigerone C transport, no gene assigned.
- Azanigerone D [cytoplasm] ⇌ Azanigerone D [extracellular]. Azanigerone D transport, no gene assigned.
- Pyranonigrin A [cytoplasm] ⇌ Pyranonigrin A [extracellular]. Pyranonigrin A transport, no gene assigned.
- Pyranonigrin J [cytoplasm] ⇌ Pyranonigrin J [extracellular]. Pyranonigrin J transport, no gene assigned.
- Pyranonigrin I [cytoplasm] ⇌ Pyranonigrin I [extracellular]. Pyranonigrin I transport, no gene assigned.
- Pyranonigrin H [cytoplasm] ⇌ Pyranonigrin H [extracellular]. Pyranonigrin H transport, no gene assigned.
- Pyranonigrin K [cytoplasm] ⇌ Pyranonigrin K [extracellular]. Pyranonigrin K transport, no gene assigned.
- Pyranonigrin E [cytoplasm] ⇌ Pyranonigrin E [extracellular]. Pyranonigrin E transport, no gene assigned.
- Pyranonigrin G [cytoplasm] ⇌ Pyranonigrin G [extracellular]. Pyranonigrin G transport, no gene assigned.
- trans-urocanic acid [cytoplasm] ⇌ trans-urocanic acid [extracellular]. trans-urocanic acid transport, no gene assigned.
- Cystine [extracellular] ⇌ Cystine [cytoplasm]. L-cystine transport, no gene assigned.
- 2 Water (extracellular) [extracellular] + Melezitose [extracellular] → 2 D-Glucose [cytoplasm] + D-Fructose (extracellular) [extracellular]. Melzitose beta-glucosidase, no gene assigned.
- D-Fructose (extracellular) [extracellular] ⇌ D-Fructose [cytoplasm]. Fructose transport, encoded by 197162 or XltE or 1142310 or 1128309 or 1159580 or RhtA or XltC or mstA or mstH or FSY1 or 1189554 or 210213.
- 4-Guanidinobutanoate [extracellular] ⇌ 4-Guanidinobutanoate [cytoplasm]. 4-Guanidinobutanoate transport, no gene assigned.
- N-Acetyl-D-glucosamine [extracellular] ⇌ N-Acetyl-D-glucosamine [cytoplasm]. N-Acetyl-D-glucosamine transport, no gene assigned.
- Adenosine [extracellular] ⇌ Adenosine [cytoplasm]. Adenosine transporter, no gene assigned.
- Pentanoyl-carnitine [cytoplasm] + Carnitine [mitochondria] → Pentanoyl-carnitine [mitochondria] + Carnitine [cytoplasm]. Carnitine transport reaction, no gene assigned.
- TAN-1612 [cytoplasm] → TAN-1612 [extracellular]. TAN-1612 transport, encoded by adaE.
- Iron-sulfur cluster (4F4S) [mitochondria] → Iron-sulfur cluster (4F4S) [cytoplasm]. Iron sulfur cluster transport (4Fe4S), encoded by 1130105.
- Iron-sulfur cluster (2F2S) [mitochondria] → Iron-sulfur cluster (2F2S) [cytoplasm]. Iron sulfur cluster transport (2Fe2S), encoded by 1130105.
- Turanose [extracellular] ⇌ Turanose [cytoplasm]. Turanose transport, encoded by XltC or 128981 or 41698 or 1118535 or 1186901.
- Melezitose [extracellular] ⇌ Melezitose [cytoplasm]. Melezitose transport, encoded by XltD or XltC or 41698 or 212511 or 1186901.
- (Z)-But-1-ene-1,2,4-tricarboxylate (mitochondrial) [mitochondria] ⇌ (Z)-But-1-ene-1,2,4-tricarboxylate [cytoplasm]. Homo-cis-aconitate transporter, no gene assigned.
- (R)-2-Hydroxybutane-1,2,4-tricarboxylate (mitochondrial) [mitochondria] ⇌ (R)-2-Hydroxybutane-1,2,4-tricarboxylate [cytoplasm]. Homo-citrate transport, no gene assigned.
- Vanillyl alcohol [extracellular] ⇌ Vanillyl alcohol [cytoplasm]. Vanillyl alcohol transport, no gene assigned.
- Vanillyl alcohol [cytoplasm] ⇌ Vanillyl alcohol [peroxisome]. Vanillyl alcohol transport, no gene assigned.
- 4-aminobutanal [extracellular] ⇌ 4-aminobutanal [cytoplasm]. 4-aminobutanal transport, no gene assigned.
- Zinc [extracellular] ⇌ Zinc [cytoplasm]. Zinc transporter, encoded by 1182057 or 1164321 or 1143611.
- Triacetate lactone [cytoplasm] ⇌ Triacetate lactone [extracellular]. Triacetate lactone transport, no gene assigned.
- Tetraacetic acid lactone [cytoplasm] ⇌ Tetraacetic acid lactone [extracellular]. Tetraacetic acid lactone transport, no gene assigned.
- Rubrofusarin B [cytoplasm] ⇌ Rubrofusarin B [extracellular]. Rubrofusarin B transport, no gene assigned.
- nygerone A [cytoplasm] ⇌ nygerone A [extracellular]. Nygerone A transport, no gene assigned.
- 1,3,6,8-Tetrahydroxynaphthalene [cytoplasm] ⇌ 1,3,6,8-Tetrahydroxynaphthalene [extracellular]. 1,3,6,8-Tetrahydroxynaphthalene transport, no gene assigned.
- Fonsecin [cytoplasm] ⇌ Fonsecin [extracellular]. Fonsecin transport, no gene assigned.
- Recycled fonsecinone C [cytoplasm] → Recycled fonsecinone C [extracellular]. Recycled fonsecinone C transport, no gene assigned.
- Fonsecinone C [cytoplasm] ⇌ Fonsecinone C [extracellular]. Fonsecinone C transport, no gene assigned.
- Recycled fonsecinone B [cytoplasm] → Recycled fonsecinone B [extracellular]. Recycled fonsecinone B transport, no gene assigned.
- Fonsecinone B [cytoplasm] ⇌ Fonsecinone B [extracellular]. Fonsecinone B transport, no gene assigned.
- Fonsecinone A [cytoplasm] ⇌ Fonsecinone A [extracellular]. Fonsecinone A transport, no gene assigned.
- Aurasperone A [cytoplasm] ⇌ Aurasperone A [extracellular]. Aurasperone A transport, no gene assigned.
- Asperrubrol [cytoplasm] → Asperrubrol [extracellular]. Asperrubrol transport, no gene assigned.
- Asperpyrone C [cytoplasm] ⇌ Asperpyrone C [extracellular]. Asperpyrone C transport, no gene assigned.
- Asperpyrone B [cytoplasm] ⇌ Asperpyrone B [extracellular]. Asperpyrone B transport, no gene assigned.
- Ochratoxin alpha [cytoplasm] ⇌ Ochratoxin alpha [extracellular]. Ochratoxin alpha transport, no gene assigned.
- CO2 [peroxisome] ⇌ CO2 [cytoplasm]. CO2 diffusion, no gene assigned.
- cyclo-(VVFF) [cytoplasm] ⇌ cyclo-(VVFF) [extracellular]. cVVFF transport, no gene assigned.
- cyclo-(VVFY) [cytoplasm] ⇌ cyclo-(VVFY) [extracellular]. cVVFY transport, no gene assigned.
- Isethionic acid [cytoplasm] ⇌ Isethionic acid [extracellular]. Isethionic acid transport, no gene assigned.
- Demethyl agglomerin F [cytoplasm] ⇌ Demethyl agglomerin F [extracellular]. Demethyl agglomerin F transport, no gene assigned.
- Arsenic acid [extracellular] ⇌ Arsenic acid [cytoplasm]. Arsenic acid transport, no gene assigned.
- alpha-Aminopropiononitrile [cytoplasm] ⇌ alpha-Aminopropiononitrile [extracellular]. alpha-Aminopropiononitrile transport, no gene assigned.
- Ferrichrome (no iron bound); Deferrichrome [cytoplasm] → Ferrichrome (no iron bound); Deferrichrome [extracellular]. Ferrichrome export, no gene assigned.
- Ferrichrome (iron bound) [extracellular] → Ferrichrome (iron bound) [cytoplasm]. Ferrichrome import, no gene assigned.
- beta-D-Fructose [extracellular] ⇌ beta-D-Fructose [cytoplasm]. beta-D-Fructose, no gene assigned.
- beta-D-Galactose [extracellular] ⇌ beta-D-Galactose [cytoplasm]. beta-D-Galactose transport, no gene assigned.
- beta-L-Arabinose [extracellular] → beta-L-Arabinose [cytoplasm]. beta-L-Arabinose transport, no gene assigned.
- Heptanoate [extracellular] ⇌ Heptanoate [cytoplasm]. Heptanoate, no gene assigned.
- Heptanoate [cytoplasm] ⇌ Heptanoate [peroxisome]. Fatty acid transport, no gene assigned.
- 2-Oxoglutarate [peroxisome] → 2-Oxoglutarate [cytoplasm]. 2-Oxoglutarate transporter, no gene assigned.
- Glyoxylate [cytoplasm] → Glyoxylate [peroxisome]. Glyoxylate transporter, no gene assigned.
- 3-Indoleacetonitrile [extracellular] ⇌ 3-Indoleacetonitrile [cytoplasm]. 3-Indoleacetonitrile, no gene assigned.
- cis-3-hydroxy-L-proline [extracellular] ⇌ cis-3-hydroxy-L-proline [cytoplasm]. cis-3-hydroxy-L-proline transport, no gene assigned.
- trans-3-hydroxy-L-proline [extracellular] ⇌ trans-3-hydroxy-L-proline [cytoplasm]. trans-3-hydroxy-L-proline transport, no gene assigned.
- 2-Oxobutanoate [extracellular] ⇌ 2-Oxobutanoate [cytoplasm]. 2-Oxobutanoate transport, no gene assigned.
- Methanethiol [extracellular] ⇌ Methanethiol [cytoplasm]. Methanethiol transport, no gene assigned.
- Methionine S-oxide [extracellular] ⇌ Methionine S-oxide [cytoplasm]. Methionine S-oxide transport, no gene assigned.
- 2,4-dihydroxy-3,5,6-trimethylbenzaldehyde [cytoplasm] ⇌ 2,4-dihydroxy-3,5,6-trimethylbenzaldehyde [extracellular]. 2,4-dihydroxy-3,5,6-trimethylbenzaldehyde, no gene assigned.
- Sulfite (extracellular) [extracellular] ⇌ Sulfite [cytoplasm]. r1088, no gene assigned.
- Sulfite [cytoplasm] → Sulfite (extracellular) [extracellular]. Sulphite efflux pump, encoded by 1118883.
- Copper [extracellular] ⇌ Copper [cytoplasm]. Copper transporter, encoded by 42165 or 1174516.
- ATP [cytoplasm] + Copper [cytoplasm] + H2O [cytoplasm] → ADP [cytoplasm] + Copper [extracellular] + Orthophosphate [cytoplasm]. Copper exporter, encoded by 1171683 or 1106895.